Pathway: Metabolic pathways - Polyodon spathula (Mississippi paddlefish) (part 3 of 13)
KEGG pathway pspa01100
Organism: Polyodon spathula (Mississippi paddlefish) (Eukaryotes > Animals > Fishes > other Actinopterygii)
The steps and any description are KEGG's general ones. This genome's genes are matched to them by orthology.

Heparan sulfate degradation (module M00078, complete in this genome)
1. Heparan sulfate <=> (GlcA)2 (GlcN)1 (GlcNAc)1 (LIdoA)1 (S)4. Heparan sulfate + H2O <=> Heparan sulfate + G13034 (R07811, EC 3.2.1.166, 3.2.1.-). Catalysed by heparanase: hpse (121303644); heparanase 2: 121321515, 121325173.
2. (GlcA)2 (GlcN)1 (GlcNAc)1 (LIdoA)1 (S)4 <=> (GlcA)2 (GlcN)1 (GlcNAc)1 (LIdoA)1 (S)3. G13034 + H2O <=> G13035 + Sulfate (R07812, EC 3.1.6.13). Catalysed by iduronate 2-sulfatase: ids (121318966).
3. (GlcA)2 (GlcN)1 (GlcNAc)1 (LIdoA)1 (S)3 <=> (GlcA)2 (GlcN)1 (GlcNAc)1 (S)3. G13035 + H2O <=> G13036 + L-Iduronic acid (R07813, EC 3.2.1.76). Catalysed by L-iduronidase: idua (121317644).
4. (GlcA)2 (GlcN)1 (GlcNAc)1 (S)3 <=> (GlcA)2 (GlcN)1 (GlcNAc)1 (S)2. G13036 + H2O <=> G13037 + Sulfate (R07814, EC 3.10.1.1). Catalysed by N-sulfoglucosamine sulfohydrolase: 121296638.
5. (GlcA)2 (GlcN)1 (GlcNAc)1 (S)2 <=> (GlcA)2 (GlcNAc)2 (S)2. Acetyl-CoA + G13037 <=> CoA + G13038 (R07815, EC 2.3.1.78). Catalysed by heparan-alpha-glucosaminide N-acetyltransferase: hgsnat (121319496).
6. (GlcA)2 (GlcNAc)2 (S)2 <=> (GlcA)2 (GlcNAc)1 (S)2. G13038 + H2O <=> G13039 + N-Acetyl-D-glucosamine (R07816, EC 3.2.1.50). Catalysed by alpha-N-acetylglucosaminidase: naglu (121302030).
7. (GlcA)2 (GlcNAc)1 (S)2 <=> (GlcA)2 (GlcNAc)1 (S)1. Reaction R07817. No gene is listed for this step.
8. (GlcA)2 (GlcNAc)1 (S)1 <=> (GlcA)1 (GlcNAc)1 (S)1. G13040 + H2O <=> G09660 + D-Glucuronate (R07818, EC 3.2.1.31). Catalysed by beta-glucuronidase: gusb.
9. (GlcA)1 (GlcNAc)1 (S)1 <=> (GlcA)1 (GlcNAc)1. G09660 + H2O <=> G02632 + Sulfate (R07819, EC 3.1.6.14). Catalysed by N-acetylglucosamine-6-sulfatase: 121318565.

beta-Oxidation, peroxisome, VLCFA (module M00861, complete in this genome)
1. (6Z,9Z,12Z,15Z,18Z,21Z)-Tetracosahexaenoyl-CoA => (2E,6Z,9Z,12Z,15Z,18Z,21Z)-Tetracosaheptaenoyl-CoA. (6Z,9Z,12Z,15Z,18Z,21Z)-Tetracosahexaenoyl-CoA + Oxygen <=> (2E,6Z,9Z,12Z,15Z,18Z,21Z)-Tetracosaheptaenoyl-CoA + Hydrogen peroxide (R07934, EC 1.3.3.6). Catalysed by acyl-CoA oxidase: acox1, 121324953.
2. (2E,6Z,9Z,12Z,15Z,18Z,21Z)-Tetracosaheptaenoyl-CoA => (3R,6Z,9Z,12Z,15Z,18Z,21Z)-3-Hydroxytetracosahexaenoyl-CoA. (3R,6Z,9Z,12Z,15Z,18Z,21Z)-3-Hydroxytetracosahexaenoyl-CoA <=> (2E,6Z,9Z,12Z,15Z,18Z,21Z)-Tetracosaheptaenoyl-CoA + H2O (R07935, EC 4.2.1.119). Catalysed by (3R)-3-hydroxyacyl-CoA dehydrogenase / 3a,7a,12a-trihydroxy-5b-cholest-24-enoyl-CoA hydratase / enoyl-CoA hydratase 2: hsd17b4 (121302596), 121316706.
3. (3R,6Z,9Z,12Z,15Z,18Z,21Z)-3-Hydroxytetracosahexaenoyl-CoA => (6Z,9Z,12Z,15Z,18Z,21Z)-3-Oxotetracosahexaenoyl-CoA. (3R,6Z,9Z,12Z,15Z,18Z,21Z)-3-Hydroxytetracosahexaenoyl-CoA + NAD+ <=> (6Z,9Z,12Z,15Z,18Z,21Z)-3-Oxotetracosahexaenoyl-CoA + NADH + H+ (R07936, EC 1.1.1.-). Catalysed by (3R)-3-hydroxyacyl-CoA dehydrogenase / 3a,7a,12a-trihydroxy-5b-cholest-24-enoyl-CoA hydratase / enoyl-CoA hydratase 2: hsd17b4, 121316706.
4. (6Z,9Z,12Z,15Z,18Z,21Z)-3-Oxotetracosahexaenoyl-CoA => (4Z,7Z,10Z,13Z,16Z,19Z)-Docosahexaenoyl-CoA. (4Z,7Z,10Z,13Z,16Z,19Z)-Docosahexaenoyl-CoA + Acetyl-CoA <=> CoA + (6Z,9Z,12Z,15Z,18Z,21Z)-3-Oxotetracosahexaenoyl-CoA (R07937, EC 2.3.1.16, 2.3.1.176). Catalysed by acetyl-CoA acyltransferase 1: acaa1; sterol carrier protein 2: 121326953, 121331087.
5. New starting compound: (6Z,9Z,12Z,15Z,18Z)-Tetracosapentaenoyl-CoA => (2E,6Z,9Z,12Z,15Z,18Z)-Tetracosahexaenoyl-CoA. (6Z,9Z,12Z,15Z,18Z)-Tetracosapentaenoyl-CoA + Oxygen <=> (2E,6Z,9Z,12Z,15Z,18Z)-Tetracosahexaenoyl-CoA + Hydrogen peroxide (R07950, EC 1.3.3.6). Catalysed by acyl-CoA oxidase: acox1, 121324953.
6. (2E,6Z,9Z,12Z,15Z,18Z)-Tetracosahexaenoyl-CoA => (3R,6Z,9Z,12Z,15Z,18Z)-3-Hydroxytetracosapentaenoyl-CoA. (3R,6Z,9Z,12Z,15Z,18Z)-3-Hydroxytetracosapentaenoyl-CoA <=> (2E,6Z,9Z,12Z,15Z,18Z)-Tetracosahexaenoyl-CoA + H2O (R07951, EC 4.2.1.119). Catalysed by (3R)-3-hydroxyacyl-CoA dehydrogenase / 3a,7a,12a-trihydroxy-5b-cholest-24-enoyl-CoA hydratase / enoyl-CoA hydratase 2: hsd17b4, 121316706.
7. (3R,6Z,9Z,12Z,15Z,18Z)-3-Hydroxytetracosapentaenoyl-CoA => (6Z,9Z,12Z,15Z,18Z)-3-Oxotetracosapentaenoyl-CoA. (3R,6Z,9Z,12Z,15Z,18Z)-3-Hydroxytetracosapentaenoyl-CoA + NAD+ <=> (6Z,9Z,12Z,15Z,18Z)-3-Oxotetracosapentaenoyl-CoA + NADH + H+ (R07952, EC 1.1.1.-). Catalysed by (3R)-3-hydroxyacyl-CoA dehydrogenase / 3a,7a,12a-trihydroxy-5b-cholest-24-enoyl-CoA hydratase / enoyl-CoA hydratase 2: hsd17b4, 121316706.
8. (6Z,9Z,12Z,15Z,18Z)-3-Oxotetracosapentaenoyl-CoA => (4Z,7Z,10Z,13Z,16Z)-Docosapentaenoyl-CoA. (4Z,7Z,10Z,13Z,16Z)-Docosapentaenoyl-CoA + Acetyl-CoA <=> CoA + (6Z,9Z,12Z,15Z,18Z)-3-Oxotetracosapentaenoyl-CoA (R07953, EC 2.3.1.16, 2.3.1.176). Catalysed by acetyl-CoA acyltransferase 1: acaa1; sterol carrier protein 2: 121326953, 121331087.

Heme biosynthesis, animals and fungi, glycine => heme (module M00868, complete in this genome)
1. Glycine <=> 5-Aminolevulinate. Succinyl-CoA + Glycine <=> 5-Aminolevulinate + CoA + CO2 (R00830, EC 2.3.1.37). Catalysed by 5-aminolevulinate synthase: 121298003, 121305518, 121328768, 121328871.
2. 5-Aminolevulinate <=> Porphobilinogen. 2 5-Aminolevulinate <=> Porphobilinogen + 2 H2O (R00036, EC 4.2.1.24). Catalysed by porphobilinogen synthase: 121310837.
3. Porphobilinogen <=> Hydroxymethylbilane. 4 Porphobilinogen + H2O <=> Hydroxymethylbilane + 4 Ammonia (R00084, EC 2.5.1.61). Catalysed by hydroxymethylbilane synthase: 121309533.
4. Hydroxymethylbilane <=> Uroporphyrinogen III. Hydroxymethylbilane <=> Uroporphyrinogen III + H2O (R03165, EC 4.2.1.75). Catalysed by uroporphyrinogen-III synthase: uros (121325127).
5. Uroporphyrinogen III <=> Coproporphyrinogen III. Uroporphyrinogen III <=> Coproporphyrinogen III + 4 CO2 (R03197, EC 4.1.1.37). Catalysed by uroporphyrinogen decarboxylase: 121326387, urod (121330894).
6. Coproporphyrinogen III <=> Protoporphyrinogen IX. Coproporphyrinogen III + Oxygen <=> Protoporphyrinogen IX + 2 CO2 + 2 H2O (R03220, EC 1.3.3.3). Catalysed by coproporphyrinogen III oxidase: 121320574, 121328030.
7. Protoporphyrinogen IX <=> Protoporphyrin. Protoporphyrinogen IX + 3 Oxygen <=> Protoporphyrin + 3 Hydrogen peroxide (R03222, EC 1.3.3.4). Catalysed by protoporphyrinogen/coproporphyrinogen III oxidase: ppox (121298668).
8. Protoporphyrin <=> Heme. Protoporphyrin + Fe2+ <=> Heme + 2 H+ (R00310, EC 4.98.1.1). Catalysed by protoporphyrin/coproporphyrin ferrochelatase: 121304527, 121318069.

NAD biosynthesis, tryptophan => quinolinate => NAD (module M00912, complete in this genome)
1. L-Tryptophan <=> L-Formylkynurenine. L-Tryptophan + Oxygen <=> L-Formylkynurenine (R00678, EC 1.13.11.11, 1.13.11.52). Catalysed by tryptophan 2,3-dioxygenase: 121322953; indoleamine 2,3-dioxygenase: 121302180, 121302245, 121303059, ido1 (121303061).
2. L-Formylkynurenine <=> L-Kynurenine. L-Formylkynurenine + H2O <=> Formate + L-Kynurenine (R01959, EC 3.5.1.9). Catalysed by arylformamidase: afmid (121295718).
3. L-Kynurenine <=> 3-Hydroxy-L-kynurenine. L-Kynurenine + Oxygen + NADPH + H+ <=> 3-Hydroxy-L-kynurenine + NADP+ + H2O (R01960, EC 1.14.13.9). Catalysed by kynurenine 3-monooxygenase: 121316732.
4. 3-Hydroxy-L-kynurenine <=> 3-Hydroxyanthranilate. 3-Hydroxy-L-kynurenine + H2O <=> 3-Hydroxyanthranilate + L-Alanine (R02668, EC 3.7.1.3). Catalysed by kynureninase: 121321512, 121323363.
5. 3-Hydroxyanthranilate <=> 2-Amino-3-carboxymuconate semialdehyde. 3-Hydroxyanthranilate + Oxygen <=> 2-Amino-3-carboxymuconate semialdehyde (R02665, EC 1.13.11.6). Catalysed by 3-hydroxyanthranilate 3,4-dioxygenase: haao (121316358).
6. 2-Amino-3-carboxymuconate semialdehyde <=> Quinolinate. Quinolinate + H2O <=> 2-Amino-3-carboxymuconate semialdehyde (R04293). Non-enzymatic.
7. Quinolinate <=> Nicotinate D-ribonucleotide. Nicotinate D-ribonucleotide + Diphosphate + CO2 <=> Quinolinate + 5-Phospho-alpha-D-ribose 1-diphosphate (R03348, EC 2.4.2.19). Catalysed by nicotinate-nucleotide pyrophosphorylase (carboxylating): 121306830.
8. Nicotinate D-ribonucleotide <=> Deamino-NAD+. ATP + Nicotinate D-ribonucleotide <=> Diphosphate + Deamino-NAD+ (R03005, EC 2.7.7.1, 2.7.7.18). Catalysed by nicotinamide mononucleotide adenylyltransferase: nmnat3 (121323369), 121327371, 121328956, nmnat2 (121330595).
9. Deamino-NAD+ <=> NAD+. ATP + Deamino-NAD+ + L-Glutamine + H2O <=> AMP + Diphosphate + NAD+ + L-Glutamate (R00257, EC 6.3.5.1). Catalysed by NAD+ synthase (glutamine-hydrolysing): nadsyn1 (121294355).

Ubiquinone biosynthesis, eukaryotes, 4-hydroxybenzoate + polyprenyl-PP => ubiquinone (module M00128, complete in this genome)
1. 4-Hydroxybenzoate + all-trans-Polyprenyl diphosphate <=> 4-Hydroxy-3-polyprenylbenzoate. all-trans-Polyprenyl diphosphate + 4-Hydroxybenzoate <=> 4-Hydroxy-3-polyprenylbenzoate + Diphosphate (R05000, EC 2.5.1.39). Catalysed by 4-hydroxybenzoate polyprenyltransferase: 121301321.
2. 4-Hydroxy-3-polyprenylbenzoate <=> 3,4-Dihydroxy-5-polyprenylbenzoate. 4-Hydroxy-3-polyprenylbenzoate + 2 Reduced [2Fe-2S] ferredoxin + Oxygen + 2 H+ <=> 3,4-Dihydroxy-5-polyprenylbenzoate + 2 Oxidized [2Fe-2S] ferredoxin + H2O (R08770, EC 1.14.15.45). Catalysed by 4-hydroxy-3-polyprenylbenzoate 5-hydroxylase / 2-methoxy-6-polyprenylphenol 4-hydroxylase: 121324831.
3. 3,4-Dihydroxy-5-polyprenylbenzoate <=> 3-Methoxy-4-hydroxy-5-polyprenylbenzoate. 3,4-Dihydroxy-5-polyprenylbenzoate + S-Adenosyl-L-methionine <=> 3-Methoxy-4-hydroxy-5-polyprenylbenzoate + S-Adenosyl-L-homocysteine (R08771, EC 2.1.1.114). Catalysed by polyprenyldihydroxybenzoate methyltransferase / 3-demethylubiquinol 3-O-methyltransferase: 121316246, coq3 (121317373).
4. 3-Methoxy-4-hydroxy-5-polyprenylbenzoate <=> 2-Polyprenyl-6-methoxyphenol. 3-Methoxy-4-hydroxy-5-polyprenylbenzoate <=> 2-Polyprenyl-6-methoxyphenol + CO2 (R08772, EC 4.1.1.130). Catalysed by 4-hydroxy-3-methoxy-5-polyprenylbenzoate decarboxylase: coq4 (121310835).
5. 2-Polyprenyl-6-methoxyphenol <=> 2-Methoxy-6-all-trans-polyprenyl-1,4-benzoquinol. 2-Polyprenyl-6-methoxyphenol + 2 Reduced [2Fe-2S] ferredoxin + Oxygen + 2 H+ <=> 2-Methoxy-6-all-trans-polyprenyl-1,4-benzoquinol + 2 Oxidized [2Fe-2S] ferredoxin + H2O (R13426, EC 1.14.15.46). Catalysed by 4-hydroxy-3-polyprenylbenzoate 5-hydroxylase / 2-methoxy-6-polyprenylphenol 4-hydroxylase: 121324831.
6. 2-Methoxy-6-all-trans-polyprenyl-1,4-benzoquinol <=> 5-Methoxy-2-methyl-3-(all-trans-polyprenyl)benzene-1,4-diol. S-Adenosyl-L-methionine + 2-Methoxy-6-all-trans-polyprenyl-1,4-benzoquinol <=> S-Adenosyl-L-homocysteine + 5-Methoxy-2-methyl-3-(all-trans-polyprenyl)benzene-1,4-diol (R09737, EC 2.1.1.201). Catalysed by 2-methoxy-6-polyprenyl-1,4-benzoquinol methylase: 121307695, 121307754.
7. 5-Methoxy-2-methyl-3-(all-trans-polyprenyl)benzene-1,4-diol => 2-Polyprenyl-3-methyl-6-methoxy-1,4-benzoquinone. Reaction R13456. No gene is listed for this step.
8. 2-Polyprenyl-3-methyl-6-methoxy-1,4-benzoquinone <=> 2-Polyprenyl-3-methyl-5-hydroxy-6-methoxy-1,4-benzoquinone. 2-Polyprenyl-3-methyl-6-methoxy-1,4-benzoquinone + NADH + Oxygen <=> 2-Polyprenyl-3-methyl-5-hydroxy-6-methoxy-1,4-benzoquinone + NAD+ + H2O (R13408, EC 1.14.13.253). Catalysed by 3-demethoxyubiquinone 3-hydroxylase (NADH): coq7 (121330505).
9. 2-Polyprenyl-3-methyl-5-hydroxy-6-methoxy-1,4-benzoquinone <=> Ubiquinone. 2-Polyprenyl-3-methyl-5-hydroxy-6-methoxy-1,4-benzoquinone + S-Adenosyl-L-methionine <=> Ubiquinone + S-Adenosyl-L-homocysteine (R08781, EC 2.1.1.64). Catalysed by polyprenyldihydroxybenzoate methyltransferase / 3-demethylubiquinol 3-O-methyltransferase: 121316246, coq3.

Ascorbate biosynthesis, animals, glucose-1P => ascorbate (module M00129, complete in this genome)
1. D-Glucose 1-phosphate <=> UDP-glucose. UTP + D-Glucose 1-phosphate <=> Diphosphate + UDP-glucose (R00289, EC 2.7.7.9). Catalysed by UTP--glucose-1-phosphate uridylyltransferase: 121310024, 121316131, 121317255.
2. UDP-glucose <=> UDP-glucuronate. Reaction R00286 (121297315, 121324927, 121329294), as in step 1 of module M00014.
3. UDP-glucuronate <=> beta-D-Glucuronoside. Reaction R01383 (121303270, 121305567, 121310710, 121311957, 121319346, 121322356, 121323076, 121329293), as in step 2 of module M00014.
4. beta-D-Glucuronoside <=> D-Glucuronate. Reaction R01478 (gusb, 121302611), as in step 3 of module M00014.
5. D-Glucuronate <=> L-Gulonate. Reaction R01481 (akr1a1b, akr1a1a), as in step 4 of module M00014.
6. L-Gulonate <=> L-Gulono-1,4-lactone. L-Gulono-1,4-lactone + H2O <=> L-Gulonate (R02933, EC 3.1.1.17). Catalysed by gluconolactonase: 121321004, 121327736.
7. L-Gulono-1,4-lactone => Ascorbate. L-Gulono-1,4-lactone + Oxygen <=> L-xylo-Hexulonolactone + Hydrogen peroxide (R03184, EC 1.1.3.8). Catalysed by L-gulonolactone oxidase: 121317358. Then: Ascorbate <=> L-xylo-Hexulonolactone (R00647). Non-enzymatic. Alternatively: L-Gulono-1,4-lactone + Oxygen <=> Ascorbate + Hydrogen peroxide (R10053, EC 1.1.3.8). Catalysed by L-gulonolactone oxidase: 121317358.

Tryptophan metabolism, tryptophan => kynurenine => 2-aminomuconate (module M00038, complete in this genome)
1. L-Tryptophan <=> L-Formylkynurenine. Reaction R00678 (121322953, 121302180, 121302245, 121303059, ido1), as in step 1 of module M00912.
2. L-Formylkynurenine <=> L-Kynurenine. Reaction R01959 (afmid), as in step 2 of module M00912.
3. L-Kynurenine <=> 3-Hydroxy-L-kynurenine. Reaction R01960 (121316732), as in step 3 of module M00912.
4. 3-Hydroxy-L-kynurenine <=> 3-Hydroxyanthranilate. Reaction R02668 (121321512, 121323363), as in step 4 of module M00912.
5. 3-Hydroxyanthranilate <=> 2-Amino-3-carboxymuconate semialdehyde. Reaction R02665 (haao), as in step 5 of module M00912.
6. 2-Amino-3-carboxymuconate semialdehyde <=> 2-Aminomuconate semialdehyde. 2-Amino-3-carboxymuconate semialdehyde <=> 2-Aminomuconate semialdehyde + CO2 (R04323, EC 4.1.1.45). Catalysed by aminocarboxymuconate-semialdehyde decarboxylase: acmsd (121321574).
7. 2-Aminomuconate semialdehyde <=> 2-Aminomuconate. 2-Aminomuconate semialdehyde + NAD+ + H2O <=> 2-Aminomuconate + H+ + NADH (R03889, EC 1.2.1.32). Catalysed by aminomuconate-semialdehyde dehydrogenase: 121315863.

C5 isoprenoid biosynthesis, mevalonate pathway (module M00095, complete in this genome)
1. Acetyl-CoA <=> Acetoacetyl-CoA. Reaction R00238 (acat1, acat2, acaa2, 121327200, 121315589, 121317461, acaa1), as in step 28 of module M00087.
2. Acetoacetyl-CoA + Acetyl-CoA <=> (S)-3-Hydroxy-3-methylglutaryl-CoA. (S)-3-Hydroxy-3-methylglutaryl-CoA + CoA <=> Acetyl-CoA + H2O + Acetoacetyl-CoA (R01978, EC 2.3.3.10). Catalysed by hydroxymethylglutaryl-CoA synthase: 121300388, 121317171.
3. (S)-3-Hydroxy-3-methylglutaryl-CoA <=> (R)-Mevalonate. (R)-Mevalonate + CoA + 2 NADP+ <=> (S)-3-Hydroxy-3-methylglutaryl-CoA + 2 NADPH + 2 H+ (R02082, EC 1.1.1.34). Catalysed by hydroxymethylglutaryl-CoA reductase (NADPH): 121305348, 121313494.
4. (R)-Mevalonate <=> (R)-5-Phosphomevalonate. ATP + (R)-Mevalonate <=> ADP + (R)-5-Phosphomevalonate (R02245, EC 2.7.1.36). Catalysed by mevalonate kinase: 121296782, 121299935.
5. (R)-5-Phosphomevalonate <=> (R)-5-Diphosphomevalonate. ATP + (R)-5-Phosphomevalonate <=> ADP + (R)-5-Diphosphomevalonate (R03245, EC 2.7.4.2). Catalysed by phosphomevalonate kinase: pmvk (121306972).
6. (R)-5-Diphosphomevalonate <=> Isopentenyl diphosphate. ATP + (R)-5-Diphosphomevalonate <=> ADP + Orthophosphate + Isopentenyl diphosphate + CO2 (R01121, EC 4.1.1.33). Catalysed by diphosphomevalonate decarboxylase: mvda (121296376), 121326140.
7. Isopentenyl diphosphate <=> Dimethylallyl diphosphate (R01123, EC 5.3.3.2). Catalysed by isopentenyl-diphosphate Delta-isomerase: 121310761, 121314081.

Purine degradation, xanthine => urea (module M00546, complete in this genome)
1. Xanthine <=> Urate. Reaction R02103 (xdh), as in step 7 of module M00958. Alternatively: Reaction R02107 (xdh), as in step 7 of module M00958.
2. Urate <=> 5-Hydroxyisourate. Urate + Oxygen + H2O <=> 5-Hydroxyisourate + Hydrogen peroxide (R02106, EC 1.7.3.3). Catalysed by urate oxidase: uox (121331102).
3. 5-Hydroxyisourate <=> 5-Hydroxy-2-oxo-4-ureido-2,5-dihydro-1H-imidazole-5-carboxylate. 5-Hydroxyisourate + H2O <=> 5-Hydroxy-2-oxo-4-ureido-2,5-dihydro-1H-imidazole-5-carboxylate (R06601, EC 3.5.2.17). Catalysed by 5-hydroxyisourate hydrolase: 121296143, 121296329, 121325975.
4. 5-Hydroxy-2-oxo-4-ureido-2,5-dihydro-1H-imidazole-5-carboxylate <=> (S)-Allantoin. 5-Hydroxy-2-oxo-4-ureido-2,5-dihydro-1H-imidazole-5-carboxylate <=> (S)-Allantoin + CO2 (R06604, EC 4.1.1.97). Catalysed by 2-oxo-4-hydroxy-4-carboxy-5-ureidoimidazoline decarboxylase: urad (121302699).
5. (S)-Allantoin <=> Allantoate. (S)-Allantoin + H2O <=> Allantoate (R02425, EC 3.5.2.5). Catalysed by allantoinase: zgc:103559 (121323551).
6. Allantoate <=> Urea. Allantoate + H2O <=> (S)-Ureidoglycolate + Urea (R02422, EC 3.5.3.4). Catalysed by allantoicase: allc (121316598).

Steroid hormone biosynthesis, cholesterol => pregnenolone => progesterone (module M00107, complete in this genome)
1. Cholesterol <=> 20alpha-Hydroxycholesterol. Cholesterol + Oxygen + 2 H+ + 2 Reduced adrenal ferredoxin <=> 20alpha-Hydroxycholesterol + H2O + 2 Oxidized adrenal ferredoxin (R01454, EC 1.14.15.6). Catalysed by cholesterol monooxygenase (side-chain-cleaving): 121298788.
2. 20alpha-Hydroxycholesterol <=> 20alpha,22beta-Dihydroxycholesterol. 20alpha-Hydroxycholesterol + Oxygen + 2 Reduced adrenal ferredoxin + 2 H+ <=> 20alpha,22beta-Dihydroxycholesterol + H2O + 2 Oxidized adrenal ferredoxin (R04854, EC 1.14.15.6). Catalysed by cholesterol monooxygenase (side-chain-cleaving): 121298788.
3. From the substrate of step 1: Cholesterol <=> 22(R)-Hydroxycholesterol. Cholesterol + Oxygen + 2 Reduced adrenal ferredoxin + 2 H+ <=> 22(R)-Hydroxycholesterol + H2O + 2 Oxidized adrenal ferredoxin (R02723, EC 1.14.15.6). Catalysed by cholesterol monooxygenase (side-chain-cleaving): 121298788.
4. 22(R)-Hydroxycholesterol <=> 20alpha,22beta-Dihydroxycholesterol. 22(R)-Hydroxycholesterol + Oxygen + 2 Reduced adrenal ferredoxin + 2 H+ <=> 20alpha,22beta-Dihydroxycholesterol + H2O + 2 Oxidized adrenal ferredoxin (R04855, EC 1.14.15.6). Catalysed by cholesterol monooxygenase (side-chain-cleaving): 121298788.
5. 20alpha,22beta-Dihydroxycholesterol <=> Pregnenolone. 20alpha,22beta-Dihydroxycholesterol + Oxygen + 2 Reduced adrenal ferredoxin + 2 H+ <=> 4-Methylpentanal + Pregnenolone + 2 H2O + 2 Oxidized adrenal ferredoxin (R03933, EC 1.14.15.6). Catalysed by cholesterol monooxygenase (side-chain-cleaving): 121298788.
6. Pregnenolone <=> Progesterone. Pregnenolone + NAD+ <=> Progesterone + NADH + H+ (R02216, EC 1.1.1.145, 5.3.3.1). Catalysed by 3beta-hydroxy-Delta5-steroid dehydrogenase / steroid Delta-isomerase: hsd3b1 (121320746).

C19/C18-Steroid hormone biosynthesis, pregnenolone => androstenedione => estrone (module M00110, complete in this genome)
1. Pregnenolone <=> 17alpha-Hydroxypregnenolone. Pregnenolone + [Reduced NADPH---hemoprotein reductase] + Oxygen <=> 17alpha-Hydroxypregnenolone + [Oxidized NADPH---hemoprotein reductase] + H2O (R03783, EC 1.14.14.19). Catalysed by steroid 17alpha-monooxygenase / 17alpha-hydroxyprogesterone deacetylase: cyp17a1 (121321480), 121326245.
2. 17alpha-Hydroxypregnenolone <=> Dehydroepiandrosterone. 17alpha-Hydroxypregnenolone + [Reduced NADPH---hemoprotein reductase] + Oxygen <=> Dehydroepiandrosterone + Acetate + [Oxidized NADPH---hemoprotein reductase] + H2O (R08517, EC 1.14.14.32). Catalysed by steroid 17alpha-monooxygenase / 17alpha-hydroxyprogesterone deacetylase: cyp17a1, 121326245.
3. Dehydroepiandrosterone <=> Androstenedione. Dehydroepiandrosterone + NAD+ <=> Androstenedione + NADH + H+ (R01837, EC 1.1.1.145, 5.3.3.1). Catalysed by 3beta-hydroxy-Delta5-steroid dehydrogenase / steroid Delta-isomerase: hsd3b1.
4. Androstenedione <=> 19-Hydroxyandrost-4-ene-3,17-dione. Androstenedione + [Reduced NADPH---hemoprotein reductase] + Oxygen <=> 19-Hydroxyandrost-4-ene-3,17-dione + [Oxidized NADPH---hemoprotein reductase] + H2O (R01840, EC 1.14.14.14). Catalysed by aromatase: 121294903, 121299384.
5. 19-Hydroxyandrost-4-ene-3,17-dione <=> 19-Oxoandrost-4-ene-3,17-dione. 19-Hydroxyandrost-4-ene-3,17-dione + [Reduced NADPH---hemoprotein reductase] + Oxygen <=> 19-Oxoandrost-4-ene-3,17-dione + [Oxidized NADPH---hemoprotein reductase] + 2 H2O (R04759, EC 1.14.14.14). Catalysed by aromatase: 121294903, 121299384.
6. 19-Oxoandrost-4-ene-3,17-dione <=> Estrone. 19-Oxoandrost-4-ene-3,17-dione + Oxygen + [Reduced NADPH---hemoprotein reductase] <=> Estrone + Formate + [Oxidized NADPH---hemoprotein reductase] + H2O (R02351, EC 1.14.14.14). Catalysed by aromatase: 121294903, 121299384.

Pyrimidine degradation, uracil => beta-alanine, thymine => 3-aminoisobutanoate (module M00046, complete in this genome)
1. Uracil <=> 5,6-Dihydrouracil. 5,6-Dihydrouracil + NADP+ <=> Uracil + NADPH + H+ (R00978, EC 1.3.1.2). Catalysed by dihydropyrimidine dehydrogenase (NADP+): 121330800.
2. 5,6-Dihydrouracil <=> 3-Ureidopropionate. 5,6-Dihydrouracil + H2O <=> 3-Ureidopropionate (R02269, EC 3.5.2.2). Catalysed by dihydropyrimidinase: dpys (121313260).
3. 3-Ureidopropionate <=> beta-Alanine. 3-Ureidopropionate + H2O <=> beta-Alanine + CO2 + Ammonia (R00905, EC 3.5.1.6). Catalysed by beta-ureidopropionase: upb1 (121307705).
4. New starting compound: Thymine <=> (R)-5,6-Dihydrothymine. (R)-5,6-Dihydrothymine + NADP+ <=> Thymine + NADPH + H+ (R01415, EC 1.3.1.2). Catalysed by dihydropyrimidine dehydrogenase (NADP+): 121330800.
5. (R)-5,6-Dihydrothymine <=> (R)-3-Ureidoisobutyrate. (R)-5,6-Dihydrothymine + H2O <=> (R)-3-Ureidoisobutyrate (R03055, EC 3.5.2.2). Catalysed by dihydropyrimidinase: dpys.
6. (R)-3-Ureidoisobutyrate <=> (R)-3-Amino-2-methylpropanoate. (R)-3-Ureidoisobutyrate + H2O <=> (R)-3-Amino-2-methylpropanoate + CO2 + Ammonia (R04666, EC 3.5.1.6). Catalysed by beta-ureidopropionase: upb1.

Tyrosine degradation, tyrosine => homogentisate (module M00044, complete in this genome)
1. L-Tyrosine <=> 3-(4-Hydroxyphenyl)pyruvate. L-Tyrosine + 2-Oxoglutarate <=> 3-(4-Hydroxyphenyl)pyruvate + L-Glutamate (R00734, EC 2.6.1.1, 2.6.1.5). Catalysed by tyrosine aminotransferase: 121296569, 121325490; aspartate aminotransferase, cytoplasmic: got1l1 (121302475), got1 (121321912), 121325784; aspartate aminotransferase, mitochondrial: 121325787. Alternatively: L-Tyrosine + H2O + Oxygen <=> 3-(4-Hydroxyphenyl)pyruvate + Ammonia + Hydrogen peroxide (R00729, EC 1.4.3.2). Catalysed by L-amino-acid oxidase: il4i1 (121303996), 121324337.
2. 3-(4-Hydroxyphenyl)pyruvate <=> Homogentisate. 3-(4-Hydroxyphenyl)pyruvate + Oxygen <=> Homogentisate + CO2 (R02521, EC 1.13.11.27). Catalysed by 4-hydroxyphenylpyruvate dioxygenase: hpdb (121297232), hpda (121308564).
3. Homogentisate <=> 4-Maleylacetoacetate. Homogentisate + Oxygen <=> 4-Maleylacetoacetate (R02519, EC 1.13.11.5). Catalysed by homogentisate 1,2-dioxygenase: hgd (121302767).
4. 4-Maleylacetoacetate <=> 4-Fumarylacetoacetate (R03181, EC 5.2.1.2). Catalysed by maleylacetoacetate isomerase: 121323908, 121329550.
5. 4-Fumarylacetoacetate <=> Acetoacetate + Fumarate. Acetoacetate + Fumarate <=> 4-Fumarylacetoacetate + H2O (R01364, EC 3.7.1.2). Catalysed by fumarylacetoacetase: fah (121294658), 121298888.

Tetrahydrobiopterin biosynthesis, GTP => BH4 (module M00842, complete in this genome)
1. GTP <=> Formamidopyrimidine nucleoside triphosphate. GTP + H2O <=> Formamidopyrimidine nucleoside triphosphate (R00428, EC 3.5.4.16). Catalysed by GTP cyclohydrolase IA: 121316688, 121324141, 121329940.
2. Formamidopyrimidine nucleoside triphosphate <=> 2,5-Diaminopyrimidine nucleoside triphosphate. Formamidopyrimidine nucleoside triphosphate + H2O <=> 2,5-Diaminopyrimidine nucleoside triphosphate + Formate (R05046, EC 3.5.4.16). Catalysed by GTP cyclohydrolase IA: 121316688, 121324141, 121329940.
3. 2,5-Diaminopyrimidine nucleoside triphosphate <=> 2,5-Diamino-6-(5'-triphosphoryl-3',4'-trihydroxy-2'-oxopentyl)-amino-4-oxopyrimidine (R05048, EC 3.5.4.16). Catalysed by GTP cyclohydrolase IA: 121316688, 121324141, 121329940.
4. 2,5-Diamino-6-(5'-triphosphoryl-3',4'-trihydroxy-2'-oxopentyl)-amino-4-oxopyrimidine <=> 7,8-Dihydroneopterin 3'-triphosphate. 7,8-Dihydroneopterin 3'-triphosphate + H2O <=> 2,5-Diamino-6-(5'-triphosphoryl-3',4'-trihydroxy-2'-oxopentyl)-amino-4-oxopyrimidine (R04639, EC 3.5.4.16). Catalysed by GTP cyclohydrolase IA: 121316688, 121324141, 121329940.
5. 7,8-Dihydroneopterin 3'-triphosphate <=> 6-Pyruvoyltetrahydropterin. 7,8-Dihydroneopterin 3'-triphosphate <=> 6-Pyruvoyltetrahydropterin + Triphosphate (R04286, EC 4.2.3.12). Catalysed by 6-pyruvoyltetrahydropterin/6-carboxytetrahydropterin synthase: pts (121295839).
6. 6-Pyruvoyltetrahydropterin <=> Tetrahydrobiopterin. Tetrahydrobiopterin + 2 NADP+ <=> 6-Pyruvoyltetrahydropterin + 2 NADPH + 2 H+ (R08208, EC 1.1.1.153). Catalysed by sepiapterin reductase: 121299895.

Pyrimidine deoxyribonucleotide biosynthesis, UDP => dTTP (module M00938, complete in this genome)
1. UDP <=> dUDP. Reaction R02018 (rrm1, 121308376, rrm2b, 121315396, 121317530), as in step 7 of module M00053.
2. dUDP <=> dUTP. Reaction R02331 (121295623, 121295624, 121296075, 121296076, nme3, nme6, 121320577, 121327756, nme4, ak9), as in step 8 of module M00053.
3. dUTP <=> dUMP. dUTP + H2O <=> dUMP + Diphosphate (R02100, EC 3.6.1.23). Catalysed by dUTP diphosphatase: 121294840, 121298773, 121320378.
4. dUMP <=> dTMP. dUMP + 5,10-Methylenetetrahydrofolate <=> Dihydrofolate + dTMP (R02101, EC 2.1.1.45). Catalysed by thymidylate synthase: 121308419.
5. dTMP <=> dTDP. ATP + dTMP <=> ADP + dTDP (R02094, EC 2.7.4.9). Catalysed by dTMP kinase: dtymk (121323223), 121327272.
6. dTDP <=> dTTP. ATP + dTDP <=> ADP + dTTP (R02093, EC 2.7.4.6). Catalysed by nucleoside-diphosphate kinase: 121295623, 121295624, 121296075, 121296076, nme3, nme6, 121320577, 121327756, nme4; adenylate/nucleoside-diphosphate kinase: ak9.

CMP-Neu5Ac/Neu5Gc biosynthesis, animals, UDP-GlcNAc => CMP-Neu5Ac => CMP-Neu5Gc (module M00955, complete in this genome)
1. UDP-N-acetyl-alpha-D-glucosamine <=> N-Acetyl-D-mannosamine. UDP-N-acetyl-alpha-D-glucosamine + H2O <=> N-Acetyl-D-mannosamine + UDP (R00414, EC 3.2.1.183). Catalysed by bifunctional UDP-N-acetylglucosamine 2-epimerase / N-acetylmannosamine kinase: gne (121319312).
2. N-Acetyl-D-mannosamine <=> N-Acetyl-D-mannosamine 6-phosphate. ATP + N-Acetyl-D-mannosamine <=> ADP + N-Acetyl-D-mannosamine 6-phosphate (R02705, EC 2.7.1.60). Catalysed by bifunctional UDP-N-acetylglucosamine 2-epimerase / N-acetylmannosamine kinase: gne.
3. N-Acetyl-D-mannosamine 6-phosphate <=> N-Acetylneuraminate 9-phosphate. N-Acetylneuraminate 9-phosphate + Orthophosphate <=> N-Acetyl-D-mannosamine 6-phosphate + Phosphoenolpyruvate + H2O (R04435, EC 2.5.1.56, 2.5.1.57). Catalysed by sialic acid synthase: nansa (121319344).
4. N-Acetylneuraminate 9-phosphate <=> N-Acetylneuraminate. N-Acetylneuraminate 9-phosphate + H2O <=> N-Acetylneuraminate + Orthophosphate (R01805, EC 3.1.3.29). Catalysed by N-acylneuraminate-9-phosphatase: 121315254.
5. N-Acetylneuraminate <=> CMP-N-acetylneuraminate. CTP + N-Acetylneuraminate <=> Diphosphate + CMP-N-acetylneuraminate (R01117, EC 2.7.7.43). Catalysed by N-acylneuraminate/3-deoxy-D-glycero-D-galacto-nononate cytidylyltransferase: 121318009, 121320279.
6. CMP-N-acetylneuraminate <=> CMP-N-glycoloylneuraminate. CMP-N-acetylneuraminate + 2 Ferrocytochrome b5 + Oxygen + 2 H+ <=> CMP-N-glycoloylneuraminate + 2 Ferricytochrome b5 + H2O (R01115, EC 1.14.18.2). Catalysed by CMP-N-acetylneuraminate monooxygenase: cmah (121320871).

C19-Steroid hormone biosynthesis, pregnenolone => testosterone => dihydrotestosterone (module M00976, complete in this genome)
1. Pregnenolone <=> 17alpha-Hydroxypregnenolone. Reaction R03783 (cyp17a1, 121326245), as in step 1 of module M00110.
2. 17alpha-Hydroxypregnenolone <=> Dehydroepiandrosterone. Reaction R08517 (cyp17a1, 121326245), as in step 2 of module M00110.
3. Dehydroepiandrosterone <=> Androstenedione. Reaction R01837 (hsd3b1), as in step 3 of module M00110.
4. Androstenedione <=> Testosterone. Testosterone + NAD+ <=> Androstenedione + NADH + H+ (R01836, EC 1.1.1.239). Catalysed by 17beta-estradiol 17-dehydrogenase / 3alpha(17beta)-hydroxysteroid dehydrogenase (NAD+): 121325469, 121325854; 17beta-estradiol 17-dehydrogenase / 3alpha(17beta)-hydroxysteroid dehydrogenase (NAD+) / 3-oxoacyl-[acyl-carrier protein] reductase alpha subunit: hsd17b8 (121298829). Alternatively: Testosterone + NADP+ <=> Androstenedione + NADPH + H+ (R01838, EC 1.1.1.64). Catalysed by testosterone 17beta-dehydrogenase (NADP+): hsd17b3 (121314969).
5. Testosterone <=> Dihydrotestosterone. Dihydrotestosterone + NADP+ <=> Testosterone + NADPH + H+ (R02497, EC 1.3.1.22). Catalysed by 3-oxo-5-alpha-steroid 4-dehydrogenase 1: srd5a1 (121314786); 3-oxo-5-alpha-steroid 4-dehydrogenase 2: 121317221; 3-oxo-5-alpha-steroid 4-dehydrogenase 3 / polyprenol reductase: srd5a3 (121320069).

C21-Steroid hormone biosynthesis, progesterone => cortisol/cortisone (module M00109, complete in this genome)
1. Progesterone <=> 17alpha-Hydroxyprogesterone. Progesterone + [Reduced NADPH---hemoprotein reductase] + Oxygen <=> 17alpha-Hydroxyprogesterone + [Oxidized NADPH---hemoprotein reductase] + H2O (R02211, EC 1.14.14.19). Catalysed by steroid 17alpha-monooxygenase / 17alpha-hydroxyprogesterone deacetylase: cyp17a1, 121326245.
2. 17alpha-Hydroxyprogesterone <=> 11-Deoxycortisol. 17alpha-Hydroxyprogesterone + [Reduced NADPH---hemoprotein reductase] + Oxygen <=> 11-Deoxycortisol + [Oxidized NADPH---hemoprotein reductase] + H2O (R03326, EC 1.14.14.16). Catalysed by steroid 21-monooxygenase: cyp21a2 (121299051).
3. 11-Deoxycortisol <=> Cortisol. 11-Deoxycortisol + 2 Reduced ferredoxin + Oxygen + 2 H+ <=> Cortisol + 2 Oxidized ferredoxin + H2O (R02843, EC 1.14.15.4). Catalysed by steroid 11beta-monooxygenase: 121306922.
4. Cortisol <=> Cortisone. Cortisol + NAD+ <=> Cortisone + NADH + H+ (R02834, EC 1.1.1.-). Catalysed by corticosteroid 11-beta-dehydrogenase isozyme 2: 121296730, hsd11b2 (121325157). Alternatively: Cortisol + NADP+ <=> Cortisone + NADPH + H+ (R02836, EC 1.1.1.146). Catalysed by corticosteroid 11-beta-dehydrogenase isozyme 1: 121300663, 121309572.

Urea cycle (module M00029, complete in this genome)
1. Ammonia <=> Carbamoyl phosphate. 2 ATP + Ammonia + CO2 + H2O <=> 2 ADP + Orthophosphate + Carbamoyl phosphate (R00149, EC 6.3.4.16). Catalysed by carbamoyl-phosphate synthase (ammonia): cps1 (121323136).
2. Carbamoyl phosphate + L-Ornithine <=> L-Citrulline. Carbamoyl phosphate + L-Ornithine <=> Orthophosphate + L-Citrulline (R01398, EC 2.1.3.3). Catalysed by ornithine carbamoyltransferase: otc (121320612), 121327516.
3. L-Citrulline + L-Aspartate <=> N-(L-Arginino)succinate. ATP + L-Citrulline + L-Aspartate <=> AMP + Diphosphate + N-(L-Arginino)succinate (R01954, EC 6.3.4.5). Catalysed by argininosuccinate synthase: ass1 (121309694).
4. N-(L-Arginino)succinate <=> L-Arginine + Fumarate. N-(L-Arginino)succinate <=> Fumarate + L-Arginine (R01086, EC 4.3.2.1). Catalysed by argininosuccinate lyase: asl (121308666).
5. L-Arginine <=> L-Ornithine + Urea. L-Arginine + H2O <=> L-Ornithine + Urea (R00551, EC 3.5.3.1). Catalysed by arginase: arg1 (121315665), 121324640, 121330120.

Guanine ribonucleotide biosynthesis, IMP => GDP,GTP (module M00050, complete in this genome)
1. IMP <=> Xanthosine 5'-phosphate. IMP + NAD+ + H2O <=> Xanthosine 5'-phosphate + NADH + H+ (R01130, EC 1.1.1.205). Catalysed by IMP dehydrogenase: impdh2 (121298345), 121309281, 121318183, 121319901.
2. Xanthosine 5'-phosphate <=> GMP. ATP + Xanthosine 5'-phosphate + Ammonia <=> AMP + Diphosphate + GMP (R01230, EC 6.3.5.2). Catalysed by GMP synthase (glutamine-hydrolysing): 121323248, 121327395. Alternatively: ATP + Xanthosine 5'-phosphate + L-Glutamine + H2O <=> AMP + Diphosphate + GMP + L-Glutamate (R01231, EC 6.3.5.2). Catalysed by GMP synthase (glutamine-hydrolysing): 121323248, 121327395.
3. GMP <=> GDP. ATP + GMP <=> ADP + GDP (R00332, EC 2.7.4.8). Catalysed by guanylate kinase: 121312078, guk1a (121312845), 121314290.
4. GDP <=> GTP. ATP + GDP <=> ADP + GTP (R00330, EC 2.7.4.6). Catalysed by nucleoside-diphosphate kinase: 121295623, 121295624, 121296075, 121296076, nme3, nme6, 121320577, 121327756, nme4; adenylate/nucleoside-diphosphate kinase: ak9.

Pyrimidine ribonucleotide biosynthesis, UMP => UDP/UTP,CDP/CTP (module M00052, complete in this genome)
1. UMP <=> UDP. ATP + UMP <=> ADP + UDP (R00158, EC 2.7.4.14). Catalysed by UMP-CMP kinase: 121327187, 121331256; UMP-CMP kinase 2, mitochondrial: cmpk2 (121315363).
2. UDP <=> UTP. ATP + UDP <=> ADP + UTP (R00156, EC 2.7.4.6). Catalysed by nucleoside-diphosphate kinase: 121295623, 121295624, 121296075, 121296076, nme3, nme6, 121320577, 121327756, nme4; adenylate/nucleoside-diphosphate kinase: ak9.
3. UTP <=> CTP. ATP + UTP + Ammonia <=> ADP + Orthophosphate + CTP (R00571, EC 6.3.4.2). Catalysed by CTP synthase: 121308215. Alternatively: ATP + UTP + L-Glutamine + H2O <=> ADP + Orthophosphate + CTP + L-Glutamate (R00573, EC 6.3.4.2). Catalysed by CTP synthase: 121308215.
4. CTP <=> CDP. ATP + CDP <=> ADP + CTP (R00570, EC 2.7.4.6). Catalysed by nucleoside-diphosphate kinase: 121295623, 121295624, 121296075, 121296076, nme3, nme6, 121320577, 121327756, nme4; adenylate/nucleoside-diphosphate kinase: ak9.
